Path2Models BMID000000140779: Glycerophospholipid metabolism
Organism: Shewanella halifaxensis (strain HAW-EB4)
28 reactions and 37 genes.
The model assigns no subsystems; reactions are grouped by the KEGG pathway of their KEGG reaction, so a group may be only a fragment of its pathway. Arrows are two-way because the pipeline did not curate directions.

reaction | equation | compartment | EC | gene rule | PMID
MNXR58187_i: CDP-diacylglycerol:L-serine 3-phosphatidyltransferase | H(+) + CMP + 3-sn-phosphatidyl-L-serine <=> a CDP-diacylglycerol + L-serine | intracellular | 2.7.8.8 | Shal_2058 or MetaCyc_GH1X_2140_MONOMER | -
MNXR5890_i: CTP:phosphatidate cytidyltransferase | H(+) + diphosphate(3-) + a CDP-diacylglycerol <=> H(+) + a 1,2-diacylglycerol-3-phosphate + CTP(3-) | intracellular | 2.7.7.41 | Shal_2976 or MetaCyc_GH1X_3076_MONOMER | -
MNXR7806_i: acyl-CoA:1-acyl-sn-glycerol-3-phosphate 2-O-acyltransferase | a 1,2-diacylglycerol-3-phosphate + CoA <=> 1-acyl-sn-glycerol 3-phosphate + acyl-CoA | intracellular | 2.3.1.51 | Shal_3798 or MetaCyc_GH1X_3921_MONOMER | -
MNXR6027_i: acyl-CoA:sn-glycerol-3-phosphate 1-O-acyltransferase | CoA + 1-acyl-sn-glycerol 3-phosphate <=> acyl-CoA + sn-glycerol 3-phosphate(2-) | intracellular | 2.3.1.15 | Shal_0271 or Shal_1010 or Shal_1774 or MetaCyc_GH1X_1027_MONOMER or MetaCyc_GH1X_1833_MONOMER or MetaCyc_GH1X_275_MONOMER | -
MNXR2803_i: sn-Glycero-3-phosphoethanolamine glycerophosphohydrolase | H2O + sn-glycero-3-phosphoethanolamine zwitterion <=> H(+) + ethanolamine + sn-glycerol 3-phosphate(2-) | intracellular | 3.1.4.2, 3.1.4.46 | Shal_3646 | -
MNXR57369_i: L-1-phosphatidylethanolamine:L-serine phosphatidyltransferase | ethanolamine + 3-sn-phosphatidyl-L-serine <=> sn-glycero-3-phosphoethanolamine zwitterion + L-serine | intracellular | 2.7.8.29 | Shal_3643 | -
MNXR56216_i: Phosphatidylethanolamine 2-acylhydrolase | H2O + sn-glycero-3-phosphoethanolamine zwitterion <=> H(+) + fatty acid anion + 1-acyl-sn-glycero-3-phosphoethanolamine | intracellular | 3.1.1.4 | Shal_2004 or Shal_3535 | -
MNXR56256_i: Phosphatidylcholine 1-acylhydrolase | H(+) + 2-acylglycerophosphocholine + fatty acid anion <=> H(+) + a 1,2-diacyl-sn-glycero-3-phosphocholine + H2O | intracellular | 3.1.1.32 | Shal_2004 or Shal_3535 or MetaCyc_GH1X_2076_MONOMER or MetaCyc_GH1X_3654_MONOMER | -
MNXR59236_i: Phosphatidylcholine 2-acylhydrolase | H(+) + fatty acid anion + 1-acylglycerophosphocholine <=> H(+) + a 1,2-diacyl-sn-glycero-3-phosphocholine + H2O | intracellular | 3.1.1.4 | Shal_2004 or Shal_3535 | -
MNXR59587_i: Phosphatidylserine 1-acylhydrolase | H2O + 3-sn-phosphatidyl-L-serine <=> 2-acyl-sn-glycero-3-phosphoserine + fatty acid anion | intracellular | 3.1.1.32 | Shal_2004 or Shal_3535 | -
MNXR56235_i: Phosphatidylethanolamine 1-acylhydrolase | H2O + sn-glycero-3-phosphoethanolamine zwitterion <=> H(+) + fatty acid anion + 2-acyl-sn-glycero-3-phosphoethanolamine | intracellular | 3.1.1.32 | Shal_2004 or Shal_3535 or MetaCyc_GH1X_2076_MONOMER or MetaCyc_GH1X_3654_MONOMER | -
MNXR56242_i: 1-Acyl-sn-glycero-3-phosphoethanolamine aldehydohydrolase | H2O + 1-acyl-sn-glycero-3-phosphoethanolamine <=> H(+) + sn-glycero-3-phosphoethanolamine zwitterion + fatty acid anion | intracellular | 3.1.1.5 | Shal_4228 | -
MNXR5602_i: L-2-Lysophosphatidylethanolamine aldehydohydrolase | H2O + 2-acyl-sn-glycero-3-phosphoethanolamine <=> sn-glycero-3-phosphoethanolamine zwitterion + fatty acid anion | intracellular | 3.1.1.5 | Shal_4228 | -
MNXR56382_i: R02744 | H2O + 2-acylglycerophosphocholine <=> H(+) + L-alpha-glycerophosphocholine + fatty acid anion | intracellular | 3.1.1.5 | Shal_4228 | -
MNXR54747_i: 1-Acyl-sn-glycero-3-phosphocholine acylhydrolase | H2O + 1-acylglycerophosphocholine <=> L-alpha-glycerophosphocholine + fatty acid anion | intracellular | 3.1.1.4, 3.1.1.5 | Shal_4228 | -
MNXR2802_i: sn-Glycero-3-phosphocholine glycerophosphohydrolase | H2O + L-alpha-glycerophosphocholine <=> H(+) + sn-glycerol 3-phosphate(2-) + choline | intracellular | 3.1.4.2, 3.1.4.46 | Shal_3646 | -
MNXR2438_i: sn-Glycerol-3-phosphate:NAD+ 2-oxidoreductase | H(+) + NADH(2-) + glycerone phosphate <=> sn-glycerol 3-phosphate(2-) + NAD(+) | intracellular | 1.1.1.261, 1.1.1.8, 1.1.1.94 | Shal_0046 | -
MNXR2439_i: sn-Glycerol-3-phosphate:NADP+ 2-oxidoreductase | H(+) + NADPH + glycerone phosphate <=> NADP(+) + sn-glycerol 3-phosphate(2-) | intracellular | 1.1.1.261, 1.1.1.94 | Shal_0046 or MetaCyc_GH1X_50_MONOMER | -
MNXR55514_i: sn-Glycerol-3-phosphate:(acceptor) 2-oxidoreductase | H(+) + sn-glycerol 3-phosphate(2-) + FAD <=> H(+) + FADH2 + glycerone phosphate | intracellular | 1.1.5.3, 1.1.99.5 | Shal_0805 or Shal_3329 | -
MNXR56093_i: Phosphatidylglycerophosphate phosphohydrolase | H2O + 3-(3-sn-phosphatidyl)-sn-glycerol 1-phosphate <=> sn-glycerol 3-phosphate(2-) + phosphate | intracellular | 3.1.3.27 | Shal_1211 or Shal_3935 or MetaCyc_GH1X_1231_MONOMER | -
MNXR2434_i: CTP:sn-glycerol-3-phosphate cytidylyltransferase | H(+) + diphosphate(3-) + CDP-glycerol(2-) <=> H(+) + CTP(3-) + sn-glycerol 3-phosphate(2-) | intracellular | 2.7.7.39 | Shal_1505 or MetaCyc_GH1X_1537_MONOMER | -
MNXR61271_i: CTP:1,2-diacyl-sn-glycerol 3-phosphotransferase | H(+) + a 1,2-diacylglycerol-3-phosphate + CDP <=> 1,2-diacyl-sn-glycerol + CTP(3-) | intracellular | 2.7.1.174 | Shal_1740 | -
MNXR1417_i: ATP:1,2-diacylglycerol 3-phosphotransferase | H(+) + a 1,2-diacylglycerol-3-phosphate + ADP <=> ATP + 1,2-diacyl-sn-glycerol | intracellular | 2.7.1.107 | Shal_1740 or MetaCyc_GH1X_1799_MONOMER | -
MNXR4097_i: 1,2-diacyl-sn-glycerol 3-phosphate phosphohydrolase | 1,2-diacyl-sn-glycerol + phosphate <=> a 1,2-diacylglycerol-3-phosphate + H2O | intracellular | 3.1.3.4, 3.1.3.81 | Shal_1740 | -
MNXR1099_i: CDP-diacylglycerol:sn-glycerol-3-phosphate 3-phosphatidyltransferase | H(+) + CMP + 3-(3-sn-phosphatidyl)-sn-glycerol 1-phosphate <=> a CDP-diacylglycerol + sn-glycerol 3-phosphate(2-) | intracellular | 2.7.8.5 | Shal_2344 or MetaCyc_GH1X_2435_MONOMER | -
MNXR59314_i: CDP-diacylglycerol:phosphatidylglycerol 3-phosphatidyltransferase | H(+) + CMP + a cardiolipin <=> a CDP-diacylglycerol + sn-glycerol 3-phosphate(2-) | intracellular | 2.7.8.-, 2.7.8.5 | Shal_2224 or MetaCyc_GH1X_2309_MONOMER | -
MNXR56282_i: R07390 | alditol + a cardiolipin <=> 2 sn-glycerol 3-phosphate(2-) | intracellular | 2.7.8.- | Shal_2224 or MetaCyc_GH1X_2309_MONOMER | -
MNXR56304_i: Phsophatidyl-L-serine carboxy-lyase | H(+) + 3-sn-phosphatidyl-L-serine <=> CO(2) + sn-glycero-3-phosphoethanolamine zwitterion | intracellular | 4.1.1.65 | Shal_3643 or MetaCyc_GH1X_2113_MONOMER or MetaCyc_GH1X_1497_MONOMER or MetaCyc_GH1X_3766_MONOMER | -